One subsystem of E_coli_K12_iJO1366 (ankueken/SCC), a genome-scale metabolic model of an organism or community that the file does not name: 594 reactions and 176 genes (part 1 of 3).

reaction | equation | compartment | EC | gene rule | PMID
2-Methyl-4-amino-5-hydroxymethylpyrimidine diphosphatase_k1 | 2-Methyl-4-amino-5-hydroxymethylpyrimidine diphosphate [cytosol] + H2O [cytosol] + Enzyme_GPR_89 → Enzyme_GPR_89_complex | several | - | b0446 or b1134 | -
2-Methyl-4-amino-5-hydroxymethylpyrimidine diphosphatase_k1 | Enzyme_GPR_89_complex → 2-Methyl-4-amino-5-hydroxymethylpyrimidine diphosphate [cytosol] + H2O [cytosol] + Enzyme_GPR_89 | several | - | b0446 or b1134 | -
thiamine-phosphate diphosphorylase_k1 | 2-Methyl-4-amino-5-hydroxymethylpyrimidine diphosphate [cytosol] + 4-Methyl-5-(2-phosphoethyl)-thiazole [cytosol] + H+ [cytosol] + Enzyme_GPR_1305 → Enzyme_GPR_1305_complex | several | 2.5.1.3 | b3993 | -
thiamine-phosphate diphosphorylase_k1 | Enzyme_GPR_1305_complex → 2-Methyl-4-amino-5-hydroxymethylpyrimidine diphosphate [cytosol] + 4-Methyl-5-(2-phosphoethyl)-thiazole [cytosol] + H+ [cytosol] + Enzyme_GPR_1305 | several | 2.5.1.3 | b3993 | -
thiamine-phosphate diphosphorylase_k2 | Enzyme_GPR_1305_complex → Diphosphate [cytosol] + Thiamin monophosphate [cytosol] + Enzyme_GPR_1305 | several | 2.5.1.3 | b3993 | -
thiamine-phosphate kinase_k1 | ATP [cytosol] + Thiamin monophosphate [cytosol] + Enzyme_GPR_855 → Enzyme_GPR_855_complex | several | 2.7.4.16 | b0417 | -
thiamine-phosphate kinase_k1 | Enzyme_GPR_855_complex → ATP [cytosol] + Thiamin monophosphate [cytosol] + Enzyme_GPR_855 | several | 2.7.4.16 | b0417 | -
thiamine-phosphate kinase_k2 | Enzyme_GPR_855_complex → ADP [cytosol] + Thiamine diphosphate [cytosol] + Enzyme_GPR_855 | several | 2.7.4.16 | b0417 | -
thiamin pyrophosphatase_k1 | H2O [cytosol] + Thiamine diphosphate [cytosol] + Enzyme_GPR_949 → Enzyme_GPR_949_complex | several | 3.6.1.15 | b1134 | -
thiamin pyrophosphatase_k1 | Enzyme_GPR_949_complex → H2O [cytosol] + Thiamine diphosphate [cytosol] + Enzyme_GPR_949 | several | 3.6.1.15 | b1134 | -
thiamin pyrophosphatase_k2 | Enzyme_GPR_949_complex → H+ [cytosol] + Phosphate [cytosol] + Thiamin monophosphate [cytosol] + Enzyme_GPR_949 | several | 3.6.1.15 | b1134 | -
2-Methyl-4-amino-5-hydroxymethylpyrimidine diphosphatase_k2 | Enzyme_GPR_89_complex → 4-Amino-2-methyl-5-phosphomethylpyrimidine [cytosol] + H+ [cytosol] + Phosphate [cytosol] + Enzyme_GPR_89 | several | - | b0446 or b1134 | -
phosphomethylpyrimidine kinase_k1 | 4-Amino-2-methyl-5-phosphomethylpyrimidine [cytosol] + ATP [cytosol] + Enzyme_GPR_1047 → Enzyme_GPR_1047_complex | several | 2.7.4.7 | b2103 | -
phosphomethylpyrimidine kinase_k1 | Enzyme_GPR_1047_complex → 4-Amino-2-methyl-5-phosphomethylpyrimidine [cytosol] + ATP [cytosol] + Enzyme_GPR_1047 | several | 2.7.4.7 | b2103 | -
phosphomethylpyrimidine kinase_k2 | Enzyme_GPR_1047_complex → 2-Methyl-4-amino-5-hydroxymethylpyrimidine diphosphate [cytosol] + ADP [cytosol] + Enzyme_GPR_1047 | several | 2.7.4.7 | b2103 | -
5'-deoxyadenosine nuclosidase_k1 | 5'-Deoxyadenosine [cytosol] + H2O [cytosol] + Enzyme_GPR_809 → Enzyme_GPR_809_complex | several | - | b0159 | -
5'-deoxyadenosine nuclosidase_k1 | Enzyme_GPR_809_complex → 5'-Deoxyadenosine [cytosol] + H2O [cytosol] + Enzyme_GPR_809 | several | - | b0159 | -
5'-deoxyadenosine nuclosidase_k2 | Enzyme_GPR_809_complex → 5'-deoxyribose [cytosol] + Adenine [cytosol] + Enzyme_GPR_809 | several | - | b0159 | -
4-aminobenzoate synthase_k1 | 4-amino-4-deoxychorismate [cytosol] + Enzyme_GPR_942 → Enzyme_GPR_942_complex | several | 4.1.3.38 | b1096 | -
4-aminobenzoate synthase_k1 | Enzyme_GPR_942_complex → 4-amino-4-deoxychorismate [cytosol] + Enzyme_GPR_942 | several | 4.1.3.38 | b1096 | -
4-aminobenzoate synthase_k2 | Enzyme_GPR_942_complex → 4-Aminobenzoate [cytosol] + H+ [cytosol] + Pyruvate [cytosol] + Enzyme_GPR_942 | several | 4.1.3.38 | b1096 | -
dihydropteroate synthase_k1 | 4-Aminobenzoate [cytosol] + 6-hydroxymethyl-dihydropterin pyrophosphate [cytosol] + Enzyme_GPR_1181 → Enzyme_GPR_1181_complex | several | 2.5.1.15 | b3177 | -
dihydropteroate synthase_k1 | Enzyme_GPR_1181_complex → 4-Aminobenzoate [cytosol] + 6-hydroxymethyl-dihydropterin pyrophosphate [cytosol] + Enzyme_GPR_1181 | several | 2.5.1.15 | b3177 | -
dihydropteroate synthase_k2 | Enzyme_GPR_1181_complex → Dihydropteroate [cytosol] + Diphosphate [cytosol] + Enzyme_GPR_1181 | several | 2.5.1.15 | b3177 | -
dihydrofolate synthase_k1 | ATP [cytosol] + Dihydropteroate [cytosol] + L-Glutamate [cytosol] + Enzyme_GPR_1073 → Enzyme_GPR_1073_complex | several | 6.3.2.12 | b2315 | -
dihydrofolate synthase_k1 | Enzyme_GPR_1073_complex → ATP [cytosol] + Dihydropteroate [cytosol] + L-Glutamate [cytosol] + Enzyme_GPR_1073 | several | 6.3.2.12 | b2315 | -
gamma-glutamylcysteine synthetase_k1 | ATP [cytosol] + L-Cysteine [cytosol] + L-Glutamate [cytosol] + Enzyme_GPR_1117 → Enzyme_GPR_1117_complex | several | 6.3.2.2 | b2688 | -
gamma-glutamylcysteine synthetase_k1 | Enzyme_GPR_1117_complex → ATP [cytosol] + L-Cysteine [cytosol] + L-Glutamate [cytosol] + Enzyme_GPR_1117 | several | 6.3.2.2 | b2688 | -
ISC Cysteine desulfuration_k1 | L-Cysteine [cytosol] + IscS sulfur acceptor protein [cytosol] + Enzyme_GPR_1102 → Enzyme_GPR_1102_complex | several | - | b2530 | -
ISC Cysteine desulfuration_k1 | Enzyme_GPR_1102_complex → L-Cysteine [cytosol] + IscS sulfur acceptor protein [cytosol] + Enzyme_GPR_1102 | several | - | b2530 | -
phosphopantothenate-cysteine ligase_k1 | D-4'-Phosphopantothenate [cytosol] + CTP [cytosol] + L-Cysteine [cytosol] + Enzyme_GPR_1241 → Enzyme_GPR_1241_complex | several | 6.3.2.5 | b3639 | -
phosphopantothenoylcysteine decarboxylase_k1 | Enzyme_GPR_1241_complex → N-((R)-4-Phosphopantothenoyl)-L-cysteine [cytosol] + H+ [cytosol] + Enzyme_GPR_1241 | several | 4.1.1.36 | b3639 | -
phosphopantothenoylcysteine decarboxylase_k1 | N-((R)-4-Phosphopantothenoyl)-L-cysteine [cytosol] + H+ [cytosol] + Enzyme_GPR_1241 → Enzyme_GPR_1241_complex | several | 4.1.1.36 | b3639 | -
phosphopantothenoylcysteine decarboxylase_k2 | Enzyme_GPR_1241_complex → CO2 [cytosol] + Pantetheine 4'-phosphate [cytosol] + Enzyme_GPR_1241 | several | 4.1.1.36 | b3639 | -
pantetheine-phosphate adenylyltransferase_k1 | ATP [cytosol] + H+ [cytosol] + Pantetheine 4'-phosphate [cytosol] + Enzyme_GPR_1240 → Enzyme_GPR_1240_complex | several | 2.7.7.3 | b3634 | -
pantetheine-phosphate adenylyltransferase_k1 | Enzyme_GPR_1240_complex → ATP [cytosol] + H+ [cytosol] + Pantetheine 4'-phosphate [cytosol] + Enzyme_GPR_1240 | several | 2.7.7.3 | b3634 | -
pantetheine-phosphate adenylyltransferase_k2 | Enzyme_GPR_1240_complex → Dephospho-CoA [cytosol] + Diphosphate [cytosol] + Enzyme_GPR_1240 | several | 2.7.7.3 | b3634 | -
dephospho-CoA kinase_k1 | ATP [cytosol] + Dephospho-CoA [cytosol] + Enzyme_GPR_795 → Enzyme_GPR_795_complex | several | 2.7.1.24 | b0103 | -
dephospho-CoA kinase_k1 | Enzyme_GPR_795_complex → ATP [cytosol] + Dephospho-CoA [cytosol] + Enzyme_GPR_795 | several | 2.7.1.24 | b0103 | -
dephospho-CoA kinase_k2 | Enzyme_GPR_795_complex → ADP [cytosol] + CoA [cytosol] + H+ [cytosol] + Enzyme_GPR_795 | several | 2.7.1.24 | b0103 | -
phosphopantothenate-cysteine ligase_k1 | Enzyme_GPR_1241_complex → D-4'-Phosphopantothenate [cytosol] + CTP [cytosol] + L-Cysteine [cytosol] + Enzyme_GPR_1241 | several | 6.3.2.5 | b3639 | -
2-C-methyl-D-erythritol 4-phosphate cytidylyltransferase_k1 | 2-C-methyl-D-erythritol 4-phosphate [cytosol] + CTP [cytosol] + H+ [cytosol] + Enzyme_GPR_1121 → Enzyme_GPR_1121_complex | several | 2.7.7.60 | b2747 | -
2-C-methyl-D-erythritol 4-phosphate cytidylyltransferase_k1 | Enzyme_GPR_1121_complex → 2-C-methyl-D-erythritol 4-phosphate [cytosol] + CTP [cytosol] + H+ [cytosol] + Enzyme_GPR_1121 | several | 2.7.7.60 | b2747 | -
molybdopterin cytidine dinucleotide synthase_k1 | CTP [cytosol] + H+ [cytosol] + molybdenum cofactor [cytosol] + Enzyme_GPR_1138 → Enzyme_GPR_1138_complex | several | - | b2877 | -
molybdopterin cytidine dinucleotide synthase_k1 | Enzyme_GPR_1138_complex → CTP [cytosol] + H+ [cytosol] + molybdenum cofactor [cytosol] + Enzyme_GPR_1138 | several | - | b2877 | -
bis-molybdenum cofactor synthase_k1 | molybdenum cofactor [cytosol] + adenylated molybdopterin [cytosol] + Enzyme_GPR_914 → Enzyme_GPR_914_complex | several | - | b0827 | -
bis-molybdenum cofactor synthase_k1 | Enzyme_GPR_914_complex → molybdenum cofactor [cytosol] + adenylated molybdopterin [cytosol] + Enzyme_GPR_914 | several | - | b0827 | -
molybdenum cofactor synthase_k1 | 2 H+ [cytosol] + Molybdate [cytosol] + adenylated molybdopterin [cytosol] + Enzyme_GPR_914 → Enzyme_GPR_914_complex | several | - | b0827 | -
bis-molybdenum cofactor synthase_k2 | Enzyme_GPR_914_complex → AMP [cytosol] + bis-molybdenum cofactor [cytosol] + Cu2+ [cytosol] + Enzyme_GPR_914 | several | - | b0827 | -
bis-molybdopterin guanine dinucleotide synthase (single GDP)_k1 | bis-molybdenum cofactor [cytosol] + GTP [cytosol] + H+ [cytosol] + Enzyme_GPR_306 → Enzyme_GPR_306_complex | several | - | b3857 or (b3857 and b3856) | -
bis-molybdopterin guanine dinucleotide synthase (single GDP)_k1 | Enzyme_GPR_306_complex → bis-molybdenum cofactor [cytosol] + GTP [cytosol] + H+ [cytosol] + Enzyme_GPR_306 | several | - | b3857 or (b3857 and b3856) | -
bis-molybdopterin guanine dinucleotide synthase_k1 | bis-molybdopterin mono-guanine dinucleotide [cytosol] + GTP [cytosol] + H+ [cytosol] + Enzyme_GPR_306 → Enzyme_GPR_306_complex | several | - | b3857 or (b3857 and b3856) | -
bis-molybdopterin guanine dinucleotide synthase (single GDP)_k2 | Enzyme_GPR_306_complex → bis-molybdopterin mono-guanine dinucleotide [cytosol] + Diphosphate [cytosol] + Enzyme_GPR_306 | several | - | b3857 or (b3857 and b3856) | -
molybdopterin guanine dinucleotide synthase_k1 | GTP [cytosol] + H+ [cytosol] + molybdenum cofactor [cytosol] + Enzyme_GPR_306 → Enzyme_GPR_306_complex | several | - | b3857 or (b3857 and b3856) | -
bis-molybdopterin guanine dinucleotide synthase_k1 | Enzyme_GPR_306_complex → bis-molybdopterin mono-guanine dinucleotide [cytosol] + GTP [cytosol] + H+ [cytosol] + Enzyme_GPR_306 | several | - | b3857 or (b3857 and b3856) | -
bis-molybdopterin guanine dinucleotide synthase_k2 | Enzyme_GPR_306_complex → bis-molybdopterin guanine dinucleotide [cytosol] + Diphosphate [cytosol] + Enzyme_GPR_306 | several | - | b3857 or (b3857 and b3856) | -
molybdopterin guanine dinucleotide synthase_k1 | Enzyme_GPR_306_complex → GTP [cytosol] + H+ [cytosol] + molybdenum cofactor [cytosol] + Enzyme_GPR_306 | several | - | b3857 or (b3857 and b3856) | -
molybdopterin guanine dinucleotide synthase_k2 | Enzyme_GPR_306_complex → molybdopterin guanine dinucleotide [cytosol] + Diphosphate [cytosol] + Enzyme_GPR_306 | several | - | b3857 or (b3857 and b3856) | -
molybdopterin synthase_k1 | cyclic pyranopterin monophosphate [cytosol] + Cu2+ [cytosol] + 2 MoaD Protein with thiocarboxylate [cytosol] + Enzyme_GPR_106 → Enzyme_GPR_106_complex | several | - | b0784 and b0785 | -
molybdopterin synthase_k1 | Enzyme_GPR_106_complex → cyclic pyranopterin monophosphate [cytosol] + Cu2+ [cytosol] + 2 MoaD Protein with thiocarboxylate [cytosol] + Enzyme_GPR_106 | several | - | b0784 and b0785 | -
molybdopterin synthase_k2 | Enzyme_GPR_106_complex → 5 H+ [cytosol] + 2 MoaD Protein with carboxylate [cytosol] + molybdopterin [cytosol] + Enzyme_GPR_106 | several | - | b0784 and b0785 | -
molybdopterin synthase sulfurylase_k1 | ATP [cytosol] + H+ [cytosol] + MoaD Protein with carboxylate [cytosol] + Enzyme_GPR_913 → Enzyme_GPR_913_complex | several | - | b0826 | -
molybdopterin synthase sulfurylase_k1 | Enzyme_GPR_913_complex → ATP [cytosol] + H+ [cytosol] + MoaD Protein with carboxylate [cytosol] + Enzyme_GPR_913 | several | - | b0826 | -
molybdopterin synthase sulfurylase_k2 | Enzyme_GPR_913_complex → MoaD Protein with bound AMP [cytosol] + Diphosphate [cytosol] + Enzyme_GPR_913 | several | - | b0826 | -
MoaD sulfuration (nadh, assumed)_k1 | IscS with bound sulfur [cytosol] + MoaD Protein with bound AMP [cytosol] + NADH [cytosol] + Enzyme_GPR_223 → Enzyme_GPR_223_complex | several | - | b2530 and b0784 | -
MoaD sulfuration (nadh, assumed)_k1 | Enzyme_GPR_223_complex → IscS with bound sulfur [cytosol] + MoaD Protein with bound AMP [cytosol] + NADH [cytosol] + Enzyme_GPR_223 | several | - | b2530 and b0784 | -
ISC [2Fe-2S] regeneration_k1 | [2Fe-1S] desulfurated iron-sulfur cluster [cytosol] + IscS with bound sulfur [cytosol] + IscU scaffold protein [cytosol] + Enzyme_GPR_224 → Enzyme_GPR_224_complex | several | - | b2530 and b2529 | -
ISC [2Fe-2S] regeneration_k1 | Enzyme_GPR_224_complex → [2Fe-1S] desulfurated iron-sulfur cluster [cytosol] + IscS with bound sulfur [cytosol] + IscU scaffold protein [cytosol] + Enzyme_GPR_224 | several | - | b2530 and b2529 | -
SUF [2Fe-2S] regeneration_k1 | [2Fe-1S] desulfurated iron-sulfur cluster [cytosol] + ATP [cytosol] + H2O [cytosol] + SufBCD scaffold complex [cytosol] + SufSE with bound sulfur [cytosol] + Enzyme_GPR_166 → Enzyme_GPR_166_complex | several | - | b1683 and b1682 and b1681 and b1679 and b1680 | -
SUF [2Fe-2S] regeneration_k1 | Enzyme_GPR_166_complex → [2Fe-1S] desulfurated iron-sulfur cluster [cytosol] + ATP [cytosol] + H2O [cytosol] + SufBCD scaffold complex [cytosol] + SufSE with bound sulfur [cytosol] + Enzyme_GPR_166 | several | - | b1683 and b1682 and b1681 and b1679 and b1680 | -
SUF [2Fe-2S] Synthesis_k1 | ATP [cytosol] + FADH2 [cytosol] + 2 Fe2+ [cytosol] + H2O [cytosol] + SufBCD scaffold complex [cytosol] + 2 SufSE with bound sulfur [cytosol] + Enzyme_GPR_300 → Enzyme_GPR_300_complex | several | - | b3807 and b1683 and b1682 and b1681 and b1679 and b1680 | -
SUF [2Fe-2S] Synthesis_k1 | Enzyme_GPR_300_complex → ATP [cytosol] + FADH2 [cytosol] + 2 Fe2+ [cytosol] + H2O [cytosol] + SufBCD scaffold complex [cytosol] + 2 SufSE with bound sulfur [cytosol] + Enzyme_GPR_300 | several | - | b3807 and b1683 and b1682 and b1681 and b1679 and b1680 | -
SUF [2Fe-2S] Synthesis II_k1 | ATP [cytosol] + FADH2 [cytosol] + 2 Fe2+ [cytosol] + H2O [cytosol] + SufBCD with bound [2Fe-2S] cluster [cytosol] + 2 SufSE with bound sulfur [cytosol] + Enzyme_GPR_300 → Enzyme_GPR_300_complex | several | - | b3807 and b1683 and b1682 and b1681 and b1679 and b1680 | -
SUF [2Fe-2S] Synthesis_k2 | Enzyme_GPR_300_complex → ADP [cytosol] + FAD [cytosol] + 7 H+ [cytosol] + Phosphate [cytosol] + SufBCD with bound [2Fe-2S] cluster [cytosol] + 2 SufSE sulfur acceptor complex [cytosol] + Enzyme_GPR_300 | several | - | b3807 and b1683 and b1682 and b1681 and b1679 and b1680 | -
SUF [2Fe-2S] Transfer_k1 | 4 H+ [cytosol] + SufBCD with bound [2Fe-2S] cluster [cytosol] + Enzyme_GPR_168 → Enzyme_GPR_168_complex | several | - | b1684 and b1683 and b1682 and b1681 | -
SUF [2Fe-2S] Transfer_k1 | Enzyme_GPR_168_complex → 4 H+ [cytosol] + SufBCD with bound [2Fe-2S] cluster [cytosol] + Enzyme_GPR_168 | several | - | b1684 and b1683 and b1682 and b1681 | -
SUF [4Fe-4S] Transfer_k1 | 4 H+ [cytosol] + SufBCD with bound [4Fe-4S] cluster [cytosol] + Enzyme_GPR_168 → Enzyme_GPR_168_complex | several | - | b1684 and b1683 and b1682 and b1681 | -
SUF [2Fe-2S] Transfer_k2 | Enzyme_GPR_168_complex → [2Fe-2S] iron-sulfur cluster [cytosol] + SufBCD scaffold complex [cytosol] + Enzyme_GPR_168 | several | - | b1684 and b1683 and b1682 and b1681 | -
Biotin synthase_k1 | [2Fe-2S] iron-sulfur cluster [cytosol] + S-Adenosyl-L-methionine [cytosol] + Dethiobiotin [cytosol] + Enzyme_GPR_908 → Enzyme_GPR_908_complex | several | 2.8.1.6 | b0775 | -
Biotin synthase_k1 | Enzyme_GPR_908_complex → [2Fe-2S] iron-sulfur cluster [cytosol] + S-Adenosyl-L-methionine [cytosol] + Dethiobiotin [cytosol] + Enzyme_GPR_908 | several | 2.8.1.6 | b0775 | -
adenosylmethionine-8-amino-7-oxononanoate transaminase_k1 | 8-Amino-7-oxononanoate [cytosol] + S-Adenosyl-L-methionine [cytosol] + Enzyme_GPR_907 → Enzyme_GPR_907_complex | several | 2.6.1.62 | b0774 | -
adenosylmethionine-8-amino-7-oxononanoate transaminase_k1 | Enzyme_GPR_907_complex → 8-Amino-7-oxononanoate [cytosol] + S-Adenosyl-L-methionine [cytosol] + Enzyme_GPR_907 | several | 2.6.1.62 | b0774 | -
adenosylmethionine-8-amino-7-oxononanoate transaminase_k2 | S-Adenosyl-4-methylthio-2-oxobutanoate [cytosol] + 7,8-Diaminononanoate [cytosol] + Enzyme_GPR_907 → Enzyme_GPR_907_complex | several | 2.6.1.62 | b0774 | -
adenosylmethionine-8-amino-7-oxononanoate transaminase_k2 | Enzyme_GPR_907_complex → S-Adenosyl-4-methylthio-2-oxobutanoate [cytosol] + 7,8-Diaminononanoate [cytosol] + Enzyme_GPR_907 | several | 2.6.1.62 | b0774 | -
dethiobiotin synthase_k1 | ATP [cytosol] + CO2 [cytosol] + 7,8-Diaminononanoate [cytosol] + Enzyme_GPR_911 → Enzyme_GPR_911_complex | several | 6.3.3.3 | b0778 | -
dethiobiotin synthase_k1 | Enzyme_GPR_911_complex → ATP [cytosol] + CO2 [cytosol] + 7,8-Diaminononanoate [cytosol] + Enzyme_GPR_911 | several | 6.3.3.3 | b0778 | -
dethiobiotin synthase_k2 | Enzyme_GPR_911_complex → ADP [cytosol] + Dethiobiotin [cytosol] + 3 H+ [cytosol] + Phosphate [cytosol] + Enzyme_GPR_911 | several | 6.3.3.3 | b0778 | -
S-adenosylmethione:2-demthylmenaquinole methyltransferase (menaquinone 8)_k1 | 2-Demethylmenaquinol 8 [cytosol] + S-Adenosyl-L-methionine [cytosol] + Enzyme_GPR_1275 → Enzyme_GPR_1275_complex | several | 2.1.1.163 | b3833 | -
S-adenosylmethione:2-demthylmenaquinole methyltransferase (menaquinone 8)_k1 | Enzyme_GPR_1275_complex → 2-Demethylmenaquinol 8 [cytosol] + S-Adenosyl-L-methionine [cytosol] + Enzyme_GPR_1275 | several | 2.1.1.163 | b3833 | -
2-Octaprenyl-6-methoxy-benzoquinol methylase_k1 | 2-Octaprenyl-6-methoxy-1,4-benzoquinol [cytosol] + S-Adenosyl-L-methionine [cytosol] + Enzyme_GPR_1275 → Enzyme_GPR_1275_complex | several | 2.1.1.201 | b3833 | -
S-adenosylmethione:2-demthylmenaquinole methyltransferase (menaquinone 8)_k2 | Enzyme_GPR_1275_complex → S-Adenosyl-L-homocysteine [cytosol] + H+ [cytosol] + Menaquinol 8 [cytosol] + Enzyme_GPR_1275 | several | 2.1.1.163 | b3833 | -
2-Octaprenyl-6-methoxy-benzoquinol methylase_k1 | Enzyme_GPR_1275_complex → 2-Octaprenyl-6-methoxy-1,4-benzoquinol [cytosol] + S-Adenosyl-L-methionine [cytosol] + Enzyme_GPR_1275 | several | 2.1.1.201 | b3833 | -
Oxygen Independent coproporphyrinogen-III oxidase_k1 | 2 S-Adenosyl-L-methionine [cytosol] + Coproporphyrinogen III [cytosol] + Enzyme_GPR_1280 → Enzyme_GPR_1280_complex | several | 1.3.98.3, 1.3.99.22 | b3867 | -
Oxygen Independent coproporphyrinogen-III oxidase_k1 | Enzyme_GPR_1280_complex → 2 S-Adenosyl-L-methionine [cytosol] + Coproporphyrinogen III [cytosol] + Enzyme_GPR_1280 | several | 1.3.98.3, 1.3.99.22 | b3867 | -
3-Dimethylubiquinonol 3-methyltransferase_k1 | 2-Octaprenyl-3-methyl-5-hydroxy-6-methoxy-1,4-benzoquinol [cytosol] + S-Adenosyl-L-methionine [cytosol] + Enzyme_GPR_1057 → Enzyme_GPR_1057_complex | several | 2.1.1.64 | b2232 | -
3-Dimethylubiquinonol 3-methyltransferase_k1 | Enzyme_GPR_1057_complex → 2-Octaprenyl-3-methyl-5-hydroxy-6-methoxy-1,4-benzoquinol [cytosol] + S-Adenosyl-L-methionine [cytosol] + Enzyme_GPR_1057 | several | 2.1.1.64 | b2232 | -
2-octaprenyl-6-hydroxyphenol methylase_k1 | 2-Octaprenyl-6-hydroxyphenol [cytosol] + S-Adenosyl-L-methionine [cytosol] + Enzyme_GPR_1057 → Enzyme_GPR_1057_complex | several | 2.1.1.222 | b2232 | -
3-Dimethylubiquinonol 3-methyltransferase_k2 | Enzyme_GPR_1057_complex → S-Adenosyl-L-homocysteine [cytosol] + H+ [cytosol] + Ubiquinol-8 [cytosol] + Enzyme_GPR_1057 | several | 2.1.1.64 | b2232 | -
2-octaprenyl-6-hydroxyphenol methylase_k1 | Enzyme_GPR_1057_complex → 2-Octaprenyl-6-hydroxyphenol [cytosol] + S-Adenosyl-L-methionine [cytosol] + Enzyme_GPR_1057 | several | 2.1.1.222 | b2232 | -
Lipoate synthase_k1 | [4Fe-4S] iron-sulfur cluster [cytosol] + 2 S-Adenosyl-L-methionine [cytosol] + H+ [cytosol] + NAD+ [cytosol] + octanoate (protein bound) [cytosol] + Enzyme_GPR_889 → Enzyme_GPR_889_complex | several | - | b0628 | -
Lipoate synthase_k1 | Enzyme_GPR_889_complex → [4Fe-4S] iron-sulfur cluster [cytosol] + 2 S-Adenosyl-L-methionine [cytosol] + H+ [cytosol] + NAD+ [cytosol] + octanoate (protein bound) [cytosol] + Enzyme_GPR_889 | several | - | b0628 | -
iron-sulfur cluster damage (peroxide, spontaneous)_k1 | 2 [4Fe-4S] iron-sulfur cluster [cytosol] + 2 H+ [cytosol] + Hydrogen peroxide [cytosol] + Enzyme_GPR_1367 → Enzyme_GPR_1367_complex | several | - | none (spontaneous) | -
formaldehyde glutathione ligase (spontaneous)_k1 | Enzyme_GPR_1367_complex → Formaldehyde [cytosol] + Reduced glutathione [cytosol] + Enzyme_GPR_1367 | several | 4.4.1.22 | none (spontaneous) | -
formaldehyde glutathione ligase (spontaneous)_k1 | Formaldehyde [cytosol] + Reduced glutathione [cytosol] + Enzyme_GPR_1367 → Enzyme_GPR_1367_complex | several | 4.4.1.22 | none (spontaneous) | -
formaldehyde glutathione ligase (spontaneous)_k2 | Enzyme_GPR_1367_complex → hydroxymethylglutathione [cytosol] + Enzyme_GPR_1367 | several | 4.4.1.22 | none (spontaneous) | -
formaldehyde glutathione ligase (spontaneous)_k2 | hydroxymethylglutathione [cytosol] + Enzyme_GPR_1367 → Enzyme_GPR_1367_complex | several | 4.4.1.22 | none (spontaneous) | -
iron-sulfur cluster damage (peroxide, spontaneous)_k1 | Enzyme_GPR_1367_complex → 2 [4Fe-4S] iron-sulfur cluster [cytosol] + 2 H+ [cytosol] + Hydrogen peroxide [cytosol] + Enzyme_GPR_1367 | several | - | none (spontaneous) | -
iron-sulfur cluster damage (nitrous oxide, spontaneous)_k1 | 2 [4Fe-4S] iron-sulfur cluster [cytosol] + 2 H+ [cytosol] + 2 Nitric oxide [cytosol] + Enzyme_GPR_1367 → Enzyme_GPR_1367_complex | several | - | none (spontaneous) | -
iron-sulfur cluster damage (peroxide, spontaneous)_k2 | Enzyme_GPR_1367_complex → 2 [3Fe-4S] damaged iron-sulfur cluster [cytosol] + 2 Fe3+ [cytosol] + 2 H2O [cytosol] + Enzyme_GPR_1367 | several | - | none (spontaneous) | -
iron-sulfur cluster repair_k1 | [3Fe-4S] damaged iron-sulfur cluster [cytosol] + Fe2+ [cytosol] + Enzyme_GPR_1342 → Enzyme_GPR_1342_complex | several | - | b4209 | -
iron-sulfur cluster repair_k1 | Enzyme_GPR_1342_complex → [3Fe-4S] damaged iron-sulfur cluster [cytosol] + Fe2+ [cytosol] + Enzyme_GPR_1342 | several | - | b4209 | -
Ferrochelatase_k1 | Fe2+ [cytosol] + Protoporphyrin [cytosol] + Enzyme_GPR_863 → Enzyme_GPR_863_complex | several | 4.99.1.1 | b0475 | -
Ferrochelatase_k1 | Enzyme_GPR_863_complex → Fe2+ [cytosol] + Protoporphyrin [cytosol] + Enzyme_GPR_863 | several | 4.99.1.1 | b0475 | -
ISC [2Fe-2S] Synthesis_k1 | FADH2 [cytosol] + 2 Fe2+ [cytosol] + 2 IscS with bound sulfur [cytosol] + IscU scaffold protein [cytosol] + Enzyme_GPR_301 → Enzyme_GPR_301_complex | several | - | b3807 and b2530 and b2529 | -
ISC [2Fe-2S] Synthesis_k1 | Enzyme_GPR_301_complex → FADH2 [cytosol] + 2 Fe2+ [cytosol] + 2 IscS with bound sulfur [cytosol] + IscU scaffold protein [cytosol] + Enzyme_GPR_301 | several | - | b3807 and b2530 and b2529 | -
ISC [2Fe-2S] Synthesis II_k1 | FADH2 [cytosol] + 2 Fe2+ [cytosol] + 2 IscS with bound sulfur [cytosol] + IscU with bound [2Fe-2S] cluster [cytosol] + Enzyme_GPR_301 → Enzyme_GPR_301_complex | several | - | b3807 and b2530 and b2529 | -
ISC [2Fe-2S] Synthesis_k2 | Enzyme_GPR_301_complex → FAD [cytosol] + 6 H+ [cytosol] + 2 IscS sulfur acceptor protein [cytosol] + IscU with bound [2Fe-2S] cluster [cytosol] + Enzyme_GPR_301 | several | - | b3807 and b2530 and b2529 | -
ISC [2Fe-2S] Transfer_k1 | 4 H+ [cytosol] + IscU with bound [2Fe-2S] cluster [cytosol] + Enzyme_GPR_222 → Enzyme_GPR_222_complex | several | - | b2528 and b2529 | -
ISC [2Fe-2S] Transfer_k1 | Enzyme_GPR_222_complex → 4 H+ [cytosol] + IscU with bound [2Fe-2S] cluster [cytosol] + Enzyme_GPR_222 | several | - | b2528 and b2529 | -
ISC [4Fe-4S] Transfer_k1 | 4 H+ [cytosol] + IscU with bound [4Fe-4S] cluster [cytosol] + Enzyme_GPR_222 → Enzyme_GPR_222_complex | several | - | b2528 and b2529 | -
ISC [2Fe-2S] Transfer_k2 | Enzyme_GPR_222_complex → [2Fe-2S] iron-sulfur cluster [cytosol] + IscU scaffold protein [cytosol] + Enzyme_GPR_222 | several | - | b2528 and b2529 | -
ISC [4Fe-4S] Transfer_k1 | Enzyme_GPR_222_complex → 4 H+ [cytosol] + IscU with bound [4Fe-4S] cluster [cytosol] + Enzyme_GPR_222 | several | - | b2528 and b2529 | -
ISC [4Fe-4S] Transfer_k2 | Enzyme_GPR_222_complex → [4Fe-4S] iron-sulfur cluster [cytosol] + IscU scaffold protein [cytosol] + Enzyme_GPR_222 | several | - | b2528 and b2529 | -
ISC [2Fe-2S] Synthesis II_k1 | Enzyme_GPR_301_complex → FADH2 [cytosol] + 2 Fe2+ [cytosol] + 2 IscS with bound sulfur [cytosol] + IscU with bound [2Fe-2S] cluster [cytosol] + Enzyme_GPR_301 | several | - | b3807 and b2530 and b2529 | -
sirohydrochlorin ferrochelatase_k1 | Fe2+ [cytosol] + sirohydrochlorin [cytosol] + Enzyme_GPR_1193 → Enzyme_GPR_1193_complex | several | 4.99.1.4 | b3368 | -
sirohydrochlorin dehydrogenase (NAD)_k1 | Enzyme_GPR_1193_complex → dihydrosirohydrochlorin [cytosol] + NAD+ [cytosol] + Enzyme_GPR_1193 | several | 1.3.1.76 | b3368 | -
sirohydrochlorin dehydrogenase (NAD)_k1 | dihydrosirohydrochlorin [cytosol] + NAD+ [cytosol] + Enzyme_GPR_1193 → Enzyme_GPR_1193_complex | several | 1.3.1.76 | b3368 | -
sirohydrochlorin dehydrogenase (NAD)_k2 | Enzyme_GPR_1193_complex → H+ [cytosol] + NADH [cytosol] + sirohydrochlorin [cytosol] + Enzyme_GPR_1193 | several | 1.3.1.76 | b3368 | -
sirohydrochlorin ferrochelatase_k1 | Enzyme_GPR_1193_complex → Fe2+ [cytosol] + sirohydrochlorin [cytosol] + Enzyme_GPR_1193 | several | 4.99.1.4 | b3368 | -
sirohydrochlorin ferrochelatase_k2 | Enzyme_GPR_1193_complex → 3 H+ [cytosol] + Siroheme [cytosol] + Enzyme_GPR_1193 | several | 4.99.1.4 | b3368 | -
thiazole phosphate synthesis_k1 | ATP [cytosol] + dehydroglycine [cytosol] + 1-deoxy-D-xylulose 5-phosphate [cytosol] + H+ [cytosol] + IscS with bound sulfur [cytosol] + NADPH [cytosol] + Enzyme_GPR_225 → Enzyme_GPR_225_complex | several | - | b2530 and b3992 and b3990 and b0423 and b4407 | -
thiazole phosphate synthesis_k1 | Enzyme_GPR_225_complex → ATP [cytosol] + dehydroglycine [cytosol] + 1-deoxy-D-xylulose 5-phosphate [cytosol] + H+ [cytosol] + IscS with bound sulfur [cytosol] + NADPH [cytosol] + Enzyme_GPR_225 | several | - | b2530 and b3992 and b3990 and b0423 and b4407 | -
1-deoxy-D-xylulose reductoisomerase_k1 | 1-deoxy-D-xylulose 5-phosphate [cytosol] + H+ [cytosol] + NADPH [cytosol] + Enzyme_GPR_812 → Enzyme_GPR_812_complex | several | 1.1.1.267 | b0173 | -
1-deoxy-D-xylulose reductoisomerase_k1 | Enzyme_GPR_812_complex → 1-deoxy-D-xylulose 5-phosphate [cytosol] + H+ [cytosol] + NADPH [cytosol] + Enzyme_GPR_812 | several | 1.1.1.267 | b0173 | -
Pyridoxine 5'-phosphate synthase_k1 | 1-deoxy-D-xylulose 5-phosphate [cytosol] + NAD+ [cytosol] + O-Phospho-4-hydroxy-L-threonine [cytosol] + Enzyme_GPR_56 → Enzyme_GPR_56_complex | several | - | b0052 and b2564 | -
Pyridoxine 5'-phosphate synthase_k1 | Enzyme_GPR_56_complex → 1-deoxy-D-xylulose 5-phosphate [cytosol] + NAD+ [cytosol] + O-Phospho-4-hydroxy-L-threonine [cytosol] + Enzyme_GPR_56 | several | - | b0052 and b2564 | -
O-Phospho-4-hydroxy-L-threonine:2-oxoglutarate aminotransferase_k2 | 2-Oxoglutarate [cytosol] + O-Phospho-4-hydroxy-L-threonine [cytosol] + Enzyme_GPR_916 → Enzyme_GPR_916_complex | several | 2.6.1.52 | b0907 | -
O-Phospho-4-hydroxy-L-threonine:2-oxoglutarate aminotransferase_k1 | Enzyme_GPR_916_complex → L-Glutamate [cytosol] + 2-Oxo-3-hydroxy-4-phosphobutanoate [cytosol] + Enzyme_GPR_916 | several | 2.6.1.52 | b0907 | -
O-Phospho-4-hydroxy-L-threonine:2-oxoglutarate aminotransferase_k1 | L-Glutamate [cytosol] + 2-Oxo-3-hydroxy-4-phosphobutanoate [cytosol] + Enzyme_GPR_916 → Enzyme_GPR_916_complex | several | 2.6.1.52 | b0907 | -
O-Phospho-4-hydroxy-L-threonine:2-oxoglutarate aminotransferase_k2 | Enzyme_GPR_916_complex → 2-Oxoglutarate [cytosol] + O-Phospho-4-hydroxy-L-threonine [cytosol] + Enzyme_GPR_916 | several | 2.6.1.52 | b0907 | -
2-succinyl-5-enolpyruvyl-6-hydroxy-3-cyclohexene-1-carboxylate synthase_k1 | 2-Oxoglutarate [cytosol] + H+ [cytosol] + Isochorismate [cytosol] + Enzyme_GPR_1069 → Enzyme_GPR_1069_complex | several | 2.2.1.9 | b2264 | -
2-succinyl-5-enolpyruvyl-6-hydroxy-3-cyclohexene-1-carboxylate synthase_k1 | Enzyme_GPR_1069_complex → 2-Oxoglutarate [cytosol] + H+ [cytosol] + Isochorismate [cytosol] + Enzyme_GPR_1069 | several | 2.2.1.9 | b2264 | -
isochorismate synthase_k2 | Isochorismate [cytosol] + Enzyme_GPR_1070 → Enzyme_GPR_1070_complex | several | 5.4.99.6 | b2265 | -
isochorismate synthase_k1 | Enzyme_GPR_1070_complex → chorismate [cytosol] + Enzyme_GPR_1070 | several | 5.4.99.6 | b2265 | -
isochorismate synthase_k1 | chorismate [cytosol] + Enzyme_GPR_1070 → Enzyme_GPR_1070_complex | several | 5.4.99.6 | b2265 | -
isochorismate synthase_k2 | Enzyme_GPR_1070_complex → Isochorismate [cytosol] + Enzyme_GPR_1070 | several | 5.4.99.6 | b2265 | -
isochorismatase_k1 | H2O [cytosol] + Isochorismate [cytosol] + Enzyme_GPR_885 → Enzyme_GPR_885_complex | several | 3.3.2.1 | b0595 | -
isochorismatase_k1 | Enzyme_GPR_885_complex → H2O [cytosol] + Isochorismate [cytosol] + Enzyme_GPR_885 | several | 3.3.2.1 | b0595 | -
isochorismatase_k2 | Enzyme_GPR_885_complex → 2,3-Dihydro-2,3-dihydroxybenzoate [cytosol] + Pyruvate [cytosol] + Enzyme_GPR_885 | several | 3.3.2.1 | b0595 | -
2,3-dihydro-2,3-dihydroxybenzoate dehydrogenase_k1 | 2,3-Dihydro-2,3-dihydroxybenzoate [cytosol] + NAD+ [cytosol] + Enzyme_GPR_886 → Enzyme_GPR_886_complex | several | 1.3.1.28 | b0596 | -
2,3-dihydro-2,3-dihydroxybenzoate dehydrogenase_k1 | Enzyme_GPR_886_complex → 2,3-Dihydro-2,3-dihydroxybenzoate [cytosol] + NAD+ [cytosol] + Enzyme_GPR_886 | several | 1.3.1.28 | b0596 | -
2,3-dihydro-2,3-dihydroxybenzoate dehydrogenase_k2 | 2,3-Dihydroxybenzoate [cytosol] + H+ [cytosol] + NADH [cytosol] + Enzyme_GPR_886 → Enzyme_GPR_886_complex | several | 1.3.1.28 | b0596 | -
2,3-dihydro-2,3-dihydroxybenzoate dehydrogenase_k2 | Enzyme_GPR_886_complex → 2,3-Dihydroxybenzoate [cytosol] + H+ [cytosol] + NADH [cytosol] + Enzyme_GPR_886 | several | 1.3.1.28 | b0596 | -
2,3-dihydroxybenzoate adenylate synthase_k1 | 2,3-Dihydroxybenzoate [cytosol] + ATP [cytosol] + H+ [cytosol] + Enzyme_GPR_884 → Enzyme_GPR_884_complex | several | 2.7.7.58 | b0594 | -
2,3-dihydroxybenzoate adenylate synthase_k1 | Enzyme_GPR_884_complex → 2,3-Dihydroxybenzoate [cytosol] + ATP [cytosol] + H+ [cytosol] + Enzyme_GPR_884 | several | 2.7.7.58 | b0594 | -
2,3-dihydroxybenzoate adenylate synthase_k2 | Enzyme_GPR_884_complex → (2,3-Dihydroxybenzoyl)adenylate [cytosol] + Diphosphate [cytosol] + Enzyme_GPR_884 | several | 2.7.7.58 | b0594 | -
enterochelin synthase_k1 | 3 (2,3-Dihydroxybenzoyl)adenylate [cytosol] + 3 L-seryl-AMP [cytosol] + Enzyme_GPR_879 → Enzyme_GPR_879_complex | several | - | b0583 | -
enterochelin synthase_k1 | Enzyme_GPR_879_complex → 3 (2,3-Dihydroxybenzoyl)adenylate [cytosol] + 3 L-seryl-AMP [cytosol] + Enzyme_GPR_879 | several | - | b0583 | -
(L-seryl)adenylate synthase_k2 | Diphosphate [cytosol] + L-seryl-AMP [cytosol] + Enzyme_GPR_881 → Enzyme_GPR_881_complex | several | - | b0586 | -
(L-seryl)adenylate synthase_k1 | Enzyme_GPR_881_complex → ATP [cytosol] + H+ [cytosol] + L-Serine [cytosol] + Enzyme_GPR_881 | several | - | b0586 | -
(L-seryl)adenylate synthase_k1 | ATP [cytosol] + H+ [cytosol] + L-Serine [cytosol] + Enzyme_GPR_881 → Enzyme_GPR_881_complex | several | - | b0586 | -
(L-seryl)adenylate synthase_k2 | Enzyme_GPR_881_complex → Diphosphate [cytosol] + L-seryl-AMP [cytosol] + Enzyme_GPR_881 | several | - | b0586 | -
enterochelin synthase_k2 | Enzyme_GPR_879_complex → 6 AMP [cytosol] + Enterochelin [cytosol] + 9 H+ [cytosol] + Enzyme_GPR_879 | several | - | b0583 | -
1-deoxy-D-xylulose 5-phosphate synthase_k1 | Glyceraldehyde 3-phosphate [cytosol] + H+ [cytosol] + Pyruvate [cytosol] + Enzyme_GPR_856 → Enzyme_GPR_856_complex | several | 2.2.1.7 | b0420 | -
1-deoxy-D-xylulose 5-phosphate synthase_k1 | Enzyme_GPR_856_complex → Glyceraldehyde 3-phosphate [cytosol] + H+ [cytosol] + Pyruvate [cytosol] + Enzyme_GPR_856 | several | 2.2.1.7 | b0420 | -
1-deoxy-D-xylulose 5-phosphate synthase_k2 | Enzyme_GPR_856_complex → CO2 [cytosol] + 1-deoxy-D-xylulose 5-phosphate [cytosol] + Enzyme_GPR_856 | several | 2.2.1.7 | b0420 | -
4-amino-4-deoxychorismate synthase_k1 | chorismate [cytosol] + L-Glutamine [cytosol] + Enzyme_GPR_272 → Enzyme_GPR_272_complex | several | 2.6.1.85 | b3360 and b1812 | -
4-amino-4-deoxychorismate synthase_k1 | Enzyme_GPR_272_complex → chorismate [cytosol] + L-Glutamine [cytosol] + Enzyme_GPR_272 | several | 2.6.1.85 | b3360 and b1812 | -
Chorismate pyruvate lyase_k1 | chorismate [cytosol] + Enzyme_GPR_1315 → Enzyme_GPR_1315_complex | several | 4.1.3.40 | b4039 | -
Chorismate pyruvate lyase_k1 | Enzyme_GPR_1315_complex → chorismate [cytosol] + Enzyme_GPR_1315 | several | 4.1.3.40 | b4039 | -
Isochorismate Synthase_k1 | chorismate [cytosol] + Enzyme_GPR_883 → Enzyme_GPR_883_complex | several | - | b0593 | -
Isochorismate Synthase_k1 | Enzyme_GPR_883_complex → chorismate [cytosol] + Enzyme_GPR_883 | several | - | b0593 | -
Isochorismate Synthase_k2 | Enzyme_GPR_883_complex → Isochorismate [cytosol] + Enzyme_GPR_883 | several | - | b0593 | -
Chorismate pyruvate lyase_k2 | Enzyme_GPR_1315_complex → 4-Hydroxybenzoate [cytosol] + Pyruvate [cytosol] + Enzyme_GPR_1315 | several | 4.1.3.40 | b4039 | -
Hydroxybenzoate octaprenyltransferase_k1 | 4-Hydroxybenzoate [cytosol] + all-trans-Octaprenyl diphosphate [cytosol] + Enzyme_GPR_1316 → Enzyme_GPR_1316_complex | several | 2.5.1.39 | b4040 | -
Hydroxybenzoate octaprenyltransferase_k1 | Enzyme_GPR_1316_complex → 4-Hydroxybenzoate [cytosol] + all-trans-Octaprenyl diphosphate [cytosol] + Enzyme_GPR_1316 | several | 2.5.1.39 | b4040 | -
1,4-dihydroxy-2-naphthoate octaprenyltransferase_k1 | 1,4-Dihydroxy-2-naphthoate [cytosol] + H+ [cytosol] + all-trans-Octaprenyl diphosphate [cytosol] + Enzyme_GPR_1292 → Enzyme_GPR_1292_complex | several | 2.5.1.74 | b3930 | -
1,4-dihydroxy-2-naphthoate octaprenyltransferase_k1 | Enzyme_GPR_1292_complex → 1,4-Dihydroxy-2-naphthoate [cytosol] + H+ [cytosol] + all-trans-Octaprenyl diphosphate [cytosol] + Enzyme_GPR_1292 | several | 2.5.1.74 | b3930 | -
1,4-dihydroxy-2-naphthoate octaprenyltransferase_k2 | Enzyme_GPR_1292_complex → 2-Demethylmenaquinol 8 [cytosol] + CO2 [cytosol] + Diphosphate [cytosol] + Enzyme_GPR_1292 | several | 2.5.1.74 | b3930 | -
Hydroxybenzoate octaprenyltransferase_k2 | Enzyme_GPR_1316_complex → 3-Octaprenyl-4-hydroxybenzoate [cytosol] + Diphosphate [cytosol] + Enzyme_GPR_1316 | several | 2.5.1.39 | b4040 | -
Octaprenyl-hydroxybenzoate decarboxylase_k1 | 3-Octaprenyl-4-hydroxybenzoate [cytosol] + H+ [cytosol] + Enzyme_GPR_302 → Enzyme_GPR_302_complex | several | 4.1.1.98 | b3843 and b2311 | -
Octaprenyl-hydroxybenzoate decarboxylase_k1 | Enzyme_GPR_302_complex → 3-Octaprenyl-4-hydroxybenzoate [cytosol] + H+ [cytosol] + Enzyme_GPR_302 | several | 4.1.1.98 | b3843 and b2311 | -
Octaprenyl-hydroxybenzoate decarboxylase_k2 | Enzyme_GPR_302_complex → 2-Octaprenylphenol [cytosol] + CO2 [cytosol] + Enzyme_GPR_302 | several | 4.1.1.98 | b3843 and b2311 | -
2-Octaprenylphenol hydroxylase_k1 | 2-Octaprenylphenol [cytosol] + 0.5 O2 [cytosol] + Enzyme_GPR_1276 → Enzyme_GPR_1276_complex | several | - | b3835 | -
2-Octaprenylphenol hydroxylase_k1 | Enzyme_GPR_1276_complex → 2-Octaprenylphenol [cytosol] + 0.5 O2 [cytosol] + Enzyme_GPR_1276 | several | - | b3835 | -
2-Octaprenylphenol hydroxylase (anaerobic)_k1 | 2-Octaprenylphenol [cytosol] + 2 ATP [cytosol] + 3 H2O [cytosol] + NAD+ [cytosol] + Enzyme_GPR_692 → Enzyme_GPR_692_complex | several | - | Empty_grRule_410 | -
2-Octaprenylphenol hydroxylase (anaerobic)_k1 | Enzyme_GPR_692_complex → 2-Octaprenylphenol [cytosol] + 2 ATP [cytosol] + 3 H2O [cytosol] + NAD+ [cytosol] + Enzyme_GPR_692 | several | - | Empty_grRule_410 | -
2-Octaprenylphenol hydroxylase (anaerobic)_k2 | Enzyme_GPR_692_complex → 2-Octaprenyl-6-hydroxyphenol [cytosol] + 2 ADP [cytosol] + 3 H+ [cytosol] + NADH [cytosol] + 2 Phosphate [cytosol] + Enzyme_GPR_692 | several | - | Empty_grRule_410 | -
2-Octaprenylphenol hydroxylase_k2 | Enzyme_GPR_1276_complex → 2-Octaprenyl-6-hydroxyphenol [cytosol] + Enzyme_GPR_1276 | several | - | b3835 | -
4-amino-4-deoxychorismate synthase_k2 | Enzyme_GPR_272_complex → 4-amino-4-deoxychorismate [cytosol] + L-Glutamate [cytosol] + Enzyme_GPR_272 | several | 2.6.1.85 | b3360 and b1812 | -
Glutamyl-tRNA synthetase_k1 | ATP [cytosol] + L-Glutamate [cytosol] + tRNA (Glu) [cytosol] + Enzyme_GPR_1082 → Enzyme_GPR_1082_complex | several | 6.1.1.17 | b2400 | -
Glutamyl-tRNA synthetase_k1 | Enzyme_GPR_1082_complex → ATP [cytosol] + L-Glutamate [cytosol] + tRNA (Glu) [cytosol] + Enzyme_GPR_1082 | several | 6.1.1.17 | b2400 | -

Subsystem: Cofactor and Prosthetic Group Biosynthesis